Isolated in Homo sapiens
Subsystem of Generic genome-scale metabolic model of Homo sapiens (QuantitativeBiology/ai-hackathon-humangem), a genome-scale metabolic model of Homo sapiens. It holds 155 reactions and 509 genes.

reaction | equation | compartment | EC | gene rule | PMID
8-peroxy-docosahexaenoate to DHA conversion | 8-peroxy-docosahexaenoate + H+ ⇌ DHA + O2- | cytosol | - | - | 10694406
7-peroxy-docosahexaenoate to DHA conversion | 7-peroxy-docosahexaenoate + H+ ⇌ DHA + O2- | cytosol | - | - | 10694406
11-peroxy-docosahexaenoate to DHA conversion | 11-peroxy-docosahexaenoate + H+ ⇌ DHA + O2- | cytosol | - | - | 10694406
14-peroxy-docosahexaenoate to DHA conversion | 14-peroxy-docosahexaenoate + H+ ⇌ DHA + O2- | cytosol | - | - | 10694406
16-peroxy-docosahexaenoate to DHA conversion | 16-peroxy-docosahexaenoate + H+ ⇌ DHA + O2- | cytosol | - | - | 10694406
17-peroxy-docosahexaenoate to DHA conversion | 17-peroxy-docosahexaenoate + H+ ⇌ DHA + O2- | cytosol | - | - | 10694406
DHA to 11-peroxy-docosahexaenoate conversion | 2 DHA + 3 O2 → 11-peroxy-docosahexaenoate + 4-hydroperoxy-H4-neuroprostane + H+ | cytosol | - | - | 12088281, 10694406
4-hydroperoxy-H4-neuroprostane to 4-hydroxy-D4-neuroprostane conversion | 4-hydroperoxy-H4-neuroprostane + 2 H+ ⇌ 4-hydroxy-D4-neuroprostane + H2O | cytosol | - | - | 12088281, 10694406
4-hydroperoxy-H4-neuroprostane to 4-hydroxy-E4-neuroprostane conversion | 4-hydroperoxy-H4-neuroprostane + 2 H+ ⇌ 4-hydroxy-E4-neuroprostane + H2O | cytosol | - | - | 12088281, 10694406
DHA to 11-peroxy-docosahexaenoate conversion | 2 DHA + 3 O2 → 11-peroxy-docosahexaenoate + 7-hydroperoxy-H4-neuroprostane + H+ | cytosol | - | - | 12088281, 10694406
7-hydroperoxy-H4-neuroprostane to 7-hydroxy-E4-neuroprostane conversion | 7-hydroperoxy-H4-neuroprostane + ascorbate ⇌ 7-hydroxy-E4-neuroprostane + dehydroascorbic acid + H2O | cytosol | - | - | 10694406, 12088281, 10694406, 12088281
7-hydroperoxy-H4-neuroprostane to 7-hydroxy-D4-neuroprostane conversion | 7-hydroperoxy-H4-neuroprostane + ascorbate ⇌ 7-hydroxy-D4-neuroprostane + dehydroascorbic acid + H2O | cytosol | - | - | 12088281, 10694406
10-hydroperoxy-H4-neuroprostane to 10-hydroxy-E4-neuroprostane conversion | 10-hydroperoxy-H4-neuroprostane + ascorbate ⇌ 10-hydroxy-E4-neuroprostane + dehydroascorbic acid + H2O | cytosol | - | - | 12088281, 10694406
10-hydroperoxy-H4-neuroprostane to 10-hydroxy-D4-neuroprostane conversion | 10-hydroperoxy-H4-neuroprostane + ascorbate ⇌ 10-hydroxy-D4-neuroprostane + dehydroascorbic acid + H2O | cytosol | - | - | 12088281, 10694406
11-hydroperoxy-H4-neuroprostane to 11-hydroxy-E4-neuroprostane conversion | 11-hydroperoxy-H4-neuroprostane + ascorbate ⇌ 11-hydroxy-E4-neuroprostane + dehydroascorbic acid + H2O | cytosol | - | - | 10694406, 12088281, 10694406, 12088281
11-hydroperoxy-H4-neuroprostane to 11-hydroxy-D4-neuroprostane conversion | 11-hydroperoxy-H4-neuroprostane + ascorbate ⇌ 11-hydroxy-D4-neuroprostane + dehydroascorbic acid + H2O | cytosol | - | - | 12088281, 10694406
13-hydroperoxy-H4-neuroprostane to 13-hydroxy-E4-neuroprostane conversion | 13-hydroperoxy-H4-neuroprostane + ascorbate ⇌ 13-hydroxy-E4-neuroprostane + dehydroascorbic acid + H2O | cytosol | - | - | 12088281, 10694406
14-hydroperoxy-H4-neuroprostane to 14-hydroxy-E4-neuroprostane conversion | 14-hydroperoxy-H4-neuroprostane + ascorbate ⇌ 14-hydroxy-E4-neuroprostane + dehydroascorbic acid + H2O | cytosol | - | - | 12088281, 10694406
14-hydroperoxy-H4-neuroprostane to 14-hydroxy-D4-neuroprostane conversion | 14-hydroperoxy-H4-neuroprostane + ascorbate ⇌ 14-hydroxy-D4-neuroprostane + dehydroascorbic acid + H2O | cytosol | - | - | 12088281, 10694406
20-hydroperoxy-H4-neuroprostane to 20-hydroxy-D4-neuroprostane conversion | 20-hydroperoxy-H4-neuroprostane + ascorbate ⇌ 20-hydroxy-D4-neuroprostane + dehydroascorbic acid + H2O | cytosol | - | - | 12088281, 10694406
20-hydroperoxy-H4-neuroprostane to 20-hydroxy-E4-neuroprostane conversion | 20-hydroperoxy-H4-neuroprostane + ascorbate ⇌ 20-hydroxy-E4-neuroprostane + dehydroascorbic acid + H2O | cytosol | - | - | 12088281, 10694406
[peptide]-glycine,ascorbate:oxygen oxidoreductase (2-hydroxylating) | dehydroascorbic acid + H2O + peptidylamidoglycolate ⇌ ascorbate + O2 + peptidylglycine | cytosol | 1.14.17.3 | PAM | -
10-peroxy-docosahexaenoate to 14-hydroperoxy-H4-neuroprostane conversion | 10-peroxy-docosahexaenoate + ascorbate + O2 → 14-hydroperoxy-H4-neuroprostane + monodehydroascorbate | cytosol | - | - | 12088281, 10694406
DHA to 10-hydroperoxy-H4-neuroprostane conversion | 2 DHA + 3 O2 → 10-hydroperoxy-H4-neuroprostane + 14-peroxy-docosahexaenoate + H+ | cytosol | - | - | 12088281, 10694406
DHA to 11-hydroperoxy-H4-neuroprostane conversion | 2 DHA + 3 O2 → 11-hydroperoxy-H4-neuroprostane + 7-peroxy-docosahexaenoate + H+ | cytosol | - | - | 12088281, 10694406
DHA to 13-hydroperoxy-H4-neuroprostane conversion | 2 DHA + 3 O2 → 13-hydroperoxy-H4-neuroprostane + 17-peroxy-docosahexaenoate + H+ | cytosol | - | - | 12088281, 10694406
13-hydroperoxy-H4-neuroprostane to 13-hydroxy-D4-neuroprostane conversion | 13-hydroperoxy-H4-neuroprostane + 2 H+ ⇌ 13-hydroxy-D4-neuroprostane + H2O | cytosol | - | - | 12088281, 10694406
DHA to 14-peroxy-docosahexaenoate conversion | 2 DHA + 3 O2 → 14-peroxy-docosahexaenoate + 17-hydroperoxy-H4-neuroprostane + H+ | cytosol | - | - | 12088281, 10694406
17-hydroperoxy-H4-neuroprostane to 17-hydroxy-E4-neuroprostane conversion | 17-hydroperoxy-H4-neuroprostane + 2 H+ ⇌ 17-hydroxy-E4-neuroprostane + H2O | cytosol | - | - | 12088281, 10694406
17-hydroperoxy-H4-neuroprostane to 17-hydroxy-D4-neuroprostane conversion | 17-hydroperoxy-H4-neuroprostane + 2 H+ ⇌ 17-hydroxy-D4-neuroprostane + H2O | cytosol | - | - | 12088281, 10694406
DHA to 16-peroxy-docosahexaenoate conversion | 2 DHA + 3 O2 → 16-peroxy-docosahexaenoate + 20-hydroperoxy-H4-neuroprostane + H+ | cytosol | - | - | 12088281, 10694406
cocaine benzoylhydrolase | cocaine + H2O → benzoate + ecgonine-methyl ester + H+ | cytosol | 3.1.1.1, 3.1.1.84, 3.1.1.56 | CES5A or CES3 or CES2 or CES1 | -
cocaine benzoylhydrolase | cocaine + H2O → benzoate + ecgonine-methyl ester + H+ | endoplasmic reticulum | 3.1.1.84 | CES2 | -
arylacetamide deacetylase (ecgonine-methyl ester) | ecgonine-methyl ester + H2O → ecgonine + H+ + methanol | endoplasmic reticulum | 3.1.1.3 | AADAC | -
Dextrin 6-alpha-D-glucanohydrolase | dextrin + H2O → dextrin(n-1) + glucose | cytosol | 3.2.1.3, 3.2.1.10 | SI or KANSL3 or MGAM | -
Isomaltose 6-alpha-D-glucanohydrolase | H2O + isomaltose → 2 glucose | extracellular | 3.2.1.10 | SI | 17194452
fructosamine 3 kinase (1-deoxy-1-(N6-lysino)-D-fructose) | 1-deoxy-1-(N6-lysino)-D-fructose + ATP ⇌ ADP + fructoselysine-3-phosphate + H+ | cytosol | 2.7.1.- | FN3K | 11016445, 11016445
fructoseglycine-ketone-3-phosphate to fructoseglycine conversion | ADP + fructoseglycine-ketone-3-phosphate + H+ ⇌ ATP + fructoseglycine | cytosol | 2.7.1.- | FN3KRP or FN3K or FGGY | 11016445, 11016445
neurolysin (neurotensin) | H2O + neurotensin → neurotensin 1-10 + neurotensin 11-13 | cytosol | 3.4.24.16 | NLN | 11284698, 9257187, 8869556
thimet oligopeptidase (dynorphin A-(1-8)) | dynorphin A-(1-8) + H2O → dynorphin A-(1-5) + dynorphin A-(6-8) | cytosol | 3.4.24.15 | THOP1 | 11284698, 8373360
L-iditol:NAD+ 2-oxidoreductase | H+ + L-sorbose + NADH ⇌ L-iditol + NAD+ | cytosol | 1.1.1.14 | SORD | 6870831
2',3'-Cyclic UMP 3'-nucleotidohydrolase | 2,3-cyclic-UMP + H2O → 3-UMP + H+ | cytosol | 3.1.4.37 | CNP | 12225906, 12225906, 12225906, 12225906
tripeptidyl peptidase (neuromedin B) | H2O + neuromedin B → neuromedin B(1-3) + neuromedin B(4-10) | cytosol | 3.4.14.9 | TPP1 | 12038963
carboxypeptidase A (neuromedin N) | H2O + neuromedin N → leucine + neuromedin N(1-4) | cytosol | 3.4.17.1, 3.4.17.15 | CPA1 or CPA2 or CPA5 or CPA3 or CPA6 | 1309362
catechol O-methyltransferase (hippurate) | hippurate + SAM → H+ + O-methylhippurate + SAH | cytosol | 2.1.1.6 | COMT or LRRC51 | 4436409
tissue kallikrein (somatostatin) | 2 H2O + somatostatin → alanine + glycine + somatostatin fragment 3-14 | cytosol | 3.4.21.35 | KLK1 or KLK2 | 9355730
thyrotropin releasing hormone degrading enzyme (TRH) | H2O + TRH → 5-oxoproline + histidyl-prolinamide | cytosol | 3.4.19.6 | TRHDE | 10491199
angiotensin I converting enzyme (N-acetyl-seryl-aspartyl-lysyl-proline) | H2O + N-acetyl-seryl-aspartyl-lysyl-proline → lysyl-proline + N-acetyl-seryl-aspartate | cytosol | 3.4.15.1 | ACE | 11244003
angiotensin I converting enzyme (beta-casomorphin) | beta-casomorphin + H2O → beta-casomorphin (1-6) + isoleucine | cytosol | 3.4.15.- | ACE2 | 10969042, 11815627
angiotensin I converting enzyme (neocasomorphin) | H2O + neocasomorphin → isoleucine + neocasomorphin (1-5) | cytosol | 3.4.15.- | ACE2 | 10969042, 11815627
angiotensin I converting enzyme (apelin-13) | apelin-13 + H2O → apelin-(1-12) + phenylalanine | cytosol | 3.4.15.- | ACE2 | 11815627, 10969042, 11384769
chymase (kinetensin) | 2 H2O + kinetensin → kinetensin 1-7 + leucine + phenylalanine | cytosol | 3.4.21.39 | CMA1 | 1800960
carboxypeptidase A (kinetensin) | H2O + kinetensin → kinetensin 1-8 + leucine | cytosol | 3.4.17.1, 3.4.17.15 | CPA1 or CPA2 or CPA5 or CPA3 or CPA6 | 1800960
tryptase (kinetensin) | 2 H2O + kinetensin → kinetensin 1-3 + kinetensin 4-8 + leucine | extracellular | 3.4.21.59 | TPSD1 or TPSAB1 or TPSB2 | 1800960
P1,P4-bis(5'-guanosyl)-tetraphosphate guanylylhydrolase | H2O + P1,P4-bis(5-guanosyl)-tetraphosphate → GMP + GTP + 2 H+ | cytosol | 3.6.1.17 | NUDT2 | -
[1,4-(N-Acetyl-beta-D-glucosaminyl)]n glycanohydrolase | chitin + H2O → chitin(n-1) + N-acetylglucosamine | cytosol | 3.2.1.14 | MANSC1 or CHIT1 or CHIA | -
N-acetylglucosamine-1-phosphodiester alpha-N-acetylglucosaminidase | glycoprotein-N-acetyl-D-glucosaminyl-phospho-D-mannose + H2O ⇌ glycoprotein-phospho-D-mannose + N-acetylglucosamine | cytosol | 3.1.4.45 | NAGPA | -
NAD+:poly(adenosine diphosphate D-ribose)ADP-D-ribosyltransferase | (ADP-D-ribosyl)n+1-acceptor + NAD+ ⇌ (ADP-D-ribosyl)n-acceptor + H+ + nicotinamide | cytosol | 2.4.2.30 | (TNKS2 and TNKS) or PARP3 or PARP12 or PARP4 or ZC3HAV1 or PARP11 or PARP2 or PARP6 or PARP9 or PARP16 or PARP1 or PARP8 or TIPARP or PARP14 or PARP15 or PARP10 | -
Ubiquitin-C-terminal-thiolester hydrolase | H2O + ubiquitin C terminal thiolester → H+ + thiol + ubiquitin | cytosol | 3.4.19.12 | USP2 or USP28 or USP36 or USP13 or OTUD5 or USP33 or CYLD or USP40 or USP48 or USP14 or USP11 or USP10 or USP31 or USP42 or USP46 or USP5 or USP4 or USP9Y or USP34 or USP35 or USP45 or STAMBP or USP22 or USP9X or USP6 or USP29 or USP26 or USP30 or USP15 or USP37 or USP44 or USP20 or STAMBPL1 or USP8 or USP3 or USP21 or USP12 or USP43 or USP25 or USP16 or USP41P or USP24 or USP1 or USP49 or USP38 or USP47 or USP32 or USP19 or USP18 or USP7 or USP17L2 or USP17L5 or USP17L30 or USP17L26 or USP17L25 or USP17L28 or USP17L29 or USP17L24 or USP17L27 or USP51 or USP17L22 or USP27X | -
E2 ubiquitin-conjugating enzyme ([protein]-L-lysine) | [protein]-L-lysine + ATP + ubiquitin → [protein]-N-ubiquityllysine + AMP + PPi | cytosol | 2.3.2.23, 2.3.2.27, 6.2.1.45 | (RNF40 and RNF20) or (UBA2 and SAE1) or (RNF2 and RING1) or HECW1 or MYCBP2 or MYLIP or UBE3C or RNF216 or UBR7 or RNF14 or UBR2 or UBA6 or RNF19A or NEDD4L or NEDD4 or RNF126 or RAD18 or HLTF or UBE2D1 or CHFR or MKRN2 or UBE2T or UBE2A or UBE2K or ITCH or UBE2D4 or CNOT4 or RNF13 or HACE1 or HUWE1 or BRAP or MUL1 or RNF31 or HECTD1 or MARCHF2 or CDC34 or CCNB1IP1 or RNF125 or MIB1 or MID1 or MGRN1 or STUB1 or UBE2I or HERC1 or UBE2W or UBR5 or CBLL1 or UBE2R2 or NEURL1 or UBE2S or RNF167 or SMURF2 or UBE2D3 or UBE4A or CBL or RNF8 or RNF130 or UBE3A or CBLB or FANCL or BIRC6 or RNF19B or RNF146 or UBE2B or TRIM32 or RBBP6 or WWP1 or HECTD3 or UBR4 or HERC2 or UBE2M or UBE4B or UBA1 or UBE2D2 or TRAF7 or TRIM5 or UBE2G1 or RNF128 or MKRN1 or RNF138 or MDM2 or MARCHF7 or RNF144B or BARD1 or HECW2 or HERC3 or RNF185 or MARCHF9 or UBE2Q2 or CBLC or COP1 or UBR3 or MARCHF4 or UBA3 or MARCHF1 or MARCHF6 or RNF217 or SHPRH or UHRF2 or LRSAM1 or HERC4 or UBE3B or RNF144A or TRIP12 or TRIM11 or SH3RF1 or SH3RF2 or UBE2L6 or TRIM63 or UBE2Z or UBR1 or AMFR or UBE2J2 or UBE2Q1 or SYVN1 or ZSWIM2 or RNF149 or RNF25 or RCHY1 or RNF123 or RNF180 or HECTD2 or MARCHF8 or RAG1 or RNF187 or RFWD3 or UBE2E3 or UBE2E1 or RNF139 or SH3RF3 or MARCHF10 or MARCHF3 or UBE2C or CBLL2 or UBE2O or RNF152 or UBE2U or UBE2N or MKRN3 or ZNRF2 or RNF182 or PJA1 or SIAH2 or RNF41 or UBA7 or UBE2E2 or TTC3 or MARCHF11 or UBE2F or UBE2G2 or PRKN or UBE2L3 or ZNRF1 or UBE2H or NHLRC1 or RNF133 or SIAH1 or TRIM33 or MIB2 or TOPORS or MARCHF5 or WWP2 or SMURF1 or UBE2J1 or DZIP3 or PJA2 or RNF5 or NEURL1B or UBE2QL1 or RNF103 or RNF115 or UHRF1 | -
Peptidylproline cis-trans-isomerase | peptidylproline-(omega=0) ⇌ peptidylproline-(omega=180) | cytosol | 5.2.1.8 | (PPIE and PPWD1 and PPIL1 and PPIL3) or FKBP4 or FKBP6 or FKBP7 or FKBP1A or FKBP5 or PPIL2 or FKBP3 or PIN4 or FKBP8 or FKBP14 or PPIF or NKTR or FKBP1B or FKBP9 or PIN1 or PPIL4 or FKBP11 or PPIG or FKBP10 or CWC27 or PPIB or PPIC or PPID or PPIH or FKBP2 or PPIA or PPIAL4G or PPIAL4A or PPIAL4C or PPIAL4E | -
Acetyl-CoA:histone acetyltransferase | CoA + H+ + histone-N6-acetyl-L-lysine ⇌ acetyl-CoA + histone-L-lysine | cytosol | 2.3.1.48 | (CREBBP and NCOA3) or KAT6A or NCOA1 or EP300 or KAT8 or KAT2A or KAT2B or GTF3C4 or HAT1 or CDY2B or CLOCK or KAT7 or KAT6B or CDY1 or CDY1B or KAT5 or CDY2A | -
Acetyl-CoA:arylamine N-acetyltransferase | acetanilide + CoA ⇌ acetyl-CoA + aniline | cytosol | 2.3.1.5 | NAT2 or NAT1 | -
Protein-glutamine:amine gamma-glutamyltransferase | [protein]-L-glutamine + alkylamine → [protein]-N5-alkylglutamine + NH4+ | cytosol | 2.3.2.13 | TGM1 or TGM5 or F13A1 or TGM3 or F13B or TGM7 or TGM4 or TGM6 or TGM2 | -
P1,P3-bis(5'-adenosyl)-triphosphate adenylohydrolase | apppA + H2O → ADP + AMP + 2 H+ | cytosol | 3.6.1.29 | FHIT | -
S-palmitoylprotein hydrolase | H2O + S-palmitoylprotein → [protein]-L-cysteine + H+ + palmitate | cytosol | 3.1.2.22 | PPT1 or EGFL8 | -
DNA-6-O-methylguanine:protein-L-cysteine S-methyltransferase | [protein]-L-cysteine + DNA containing 6-O-methylguanine → [protein]-S-methyl-L-cysteine + DNA containing guanine | cytosol | 2.1.1.63 | MGMT | 34982531
S-Adenosyl-L-methionine:protein-L-isoaspartate O-methyltransferase | [protein]-L-isoaspartate-methyl ester + H+ + SAH ⇌ [protein]-L-isoaspartate + SAM | cytosol | 2.1.1.77 | PCMT1 | -
NADPH:ferricytochrome oxidoreductase | 2 ferrocytochrome C + H+ + NADP+ ⇌ 2 ferricytochrome C + NADPH | cytosol | 1.6.2.4 | POR | -
prolyl endopeptidase (oxytocin) | H2O + oxytocin → glycinamide + H+ + oxytocin 1-8 | cytosol | 3.4.21.26 | PREP | -
ATP:rhodopsin phosphotransferase | ATP + rhodopsin → ADP + phosphorhodopsin | cytosol | 2.7.11.14 | GRK7 or GRK1 | -
S-Adenosyl-L-methionine:thiopurine S-methyltransferase | 6-methylmercaptopurine + H+ + SAH ⇌ SAM + thiopurine | cytosol | 2.1.1.67 | TPMT | -
alpha-tubulin:L-tyrosine ligase (ADP-forming) | ADP + alpha tubulin + H+ + Pi ⇌ ATP + detyrosinated alpha-tubulin + tyrosine | cytosol | 6.3.2.25 | TTL or BRPF1 | -
Polynucleotide 3'-phosphohydrolase | 3-phosphopolynucleotide + H2O → Pi + polynucleotide | cytosol | 3.1.3.32 | PNKP | -
5'-Phosphopolynucleotide 5'-phosphohydrolase | 5-phosphopolynucleotide + H2O → Pi + polynucleotide | cytosol | 3.1.3.33 | RNGTT | -
GTP:mRNA guanylyltransferase | (5)ppPur-mRNA + GTP → G(5)pppR-RNA + PPi | cytosol | 2.7.7.50 | RNGTT | -
S-adenosyl-L-methionine:mRNA (guanine-N7-)-methyltransferase | G(5)pppR-RNA + SAM ⇌ m7G(5')pppR-RNA + SAH | cytosol | 2.1.1.56 | RNMT | -
cap methyltransferase (m7G(5')pppRm-RNA (mRNA...) | H+ + m7G(5')pppRm-RNA (mRNA containing a 2'-O-methylpurine cap) + SAH ⇌ m7G(5')pppR-RNA + SAM | cytosol | 2.1.1.57 | CMTR1 | -
S-Adenosyl-L-methionine:mRNA (2'-O-methyladenosine-N6-)-methyltransferase | H+ + m7G(5')pppm6Am (mRNA containing an N6,2'-O-dimethyladenosine cap) + SAH ⇌ m7G(5')pppAm + SAM | cytosol | 2.1.1.62 | METTL3 | -
Tetradecanoyl-CoA:glycylpeptide N-tetradecanoyltransferase | CoA + N-tetradecanoylglycylpeptide ⇌ glycylpeptide + myristoyl-CoA | cytosol | 2.3.1.97 | NMT1 or NMT2 | -
Nomega,Nomega'-dimethyl-L-arginine dimethylamidohydrolase | H2O + NG,NG-dimethyl-L-arginine → citrulline + dimethylamine | cytosol | 3.5.3.18 | DDAH1 | -
N,N,N-trimethylamine,NADPH:oxygen oxidoreductase (N-oxide-forming) | NADPH + O2 + trimethylamine → H2O + NADP+ + trimethylamine-N-oxide | cytosol | 1.14.13.8 | FMO3 or FMO1 or FMO4 or FMO2 or FMO5 | -
N-Acyl-O-acetylneuraminate O-acetylesterase | H2O + N-acetyl-O-acetylneuraminate → acetate + N-acetylneuraminate | cytosol | 3.1.1.53 | SIAE | -
tRNA-guanosine34:queuine tRNA-D-ribosyltransferase | guanine + tRNA-queuine ⇌ queuine + tRNA-guanine | cytosol | 2.4.2.29 | QTRT2 or QTRT1 | -
S-Adenosyl-L-methionine:tRNA guanine N2-methyltransferase | H+ + SAH + tRNA containing N2-methylguanine ⇌ SAM + tRNA-guanine | cytosol | 2.1.1.214, 2.1.1.215, 2.1.1.216 | TRMT11 or TRMT1 | -
S-Adenosyl-L-methionine:tRNA guanine N7-methyltransferase | SAH + tRNA containing N7-methylguanine ⇌ SAM + tRNA-guanine | cytosol | 2.1.1.33 | METTL1 | -
S-adenosyl-L-methionine:tRNA 5-methylaminomethyl-2-thiouridine methyltransferase | H+ + SAH + tRNA containing 5-methylaminomethyl-2-thiouridylate ⇌ SAM + tRNA containing 5-aminomethyl-2-thiouridine | cytosol | 2.8.1.- | TRMU | -
Aminoacyl-tRNA aminoacylhydrolase | H2O + N-substituted aminoacyl tRNA → N-substituted amino acid + tRNA | cytosol | 3.1.1.29 | PTRH2 or MRPL58 or PTRH1 | -
delta2-isopentenyl-diphosphate:tRNA isopentenyltransferase | dimethylallyl-PP + tRNA → PPi + tRNA containing 6-isopentenyladenosine | cytosol | 2.5.1.75 | TRIT1 | -
tRNA-uridine uracilmutase | tRNA-pseudouridine ⇌ tRNA-uridine | cytosol | 5.4.99.12 | PUS1 | -
arsenite methyltransferase (arsenite) | arsenite + SAM ⇌ H+ + methylarsonate + SAH | cytosol | 2.1.1.137 | AS3MT | -
ATP:beta-adrenergic-receptor phosphotransferase | [beta-adrenergic-receptor] + ATP + H+ → ADP + phospho-[beta adrenergic receptor] | cytosol | 2.7.11.15 | GRK3 or GRK2 | -
N-Acetylmuramoyl-Ala amidohydrolase | H2O + N-acetylmuramoyl-ala → alanine + N-acetylmuramate | cytosol | 3.5.1.28 | PGLYRP1 or PGLYRP3 or PGLYRP2 or PGLYRP4 | -
N4-(beta-N-Acetyl-D-glucosaminyl)-L-asparagine amidohydrolase | H2O + N4-(acetyl-beta-D-glucosaminyl)asparagine → aspartate + H+ + N-acetyl-beta-D-glucosaminylamine | cytosol | 3.5.1.26 | AGA | -
N-linked-glycopeptide-(N-acetyl-beta-D-glucosaminyl)-L-asparagine amidohydrolase | 4-N-(n-acetyl-D-glucosaminyl)-protein + H2O → N-acetyl-beta-D-glucosaminylamine + peptide-L-aspartate | cytosol | 3.5.1.52 | NGLY1 | -
Peptide-L-aspartate,2-oxoglutarate:oxygen oxidoreductase (3-hydroxylating) | AKG + O2 + peptide-L-aspartate → CO2 + peptide-3-hydroxy-L-aspartate + succinate | cytosol | 1.14.11.16 | HIF1AN or ASPH | -
Indole-3-acetamide amidohydrolase | (indol-3-yl)acetamide + H2O → H+ + indoleacetate + NH3 | cytosol | 3.5.1.4 | FAAH2 | -
ATP:[3-methyl-2-oxobutanoate dehydrogenase (lipoamide)] phosphotransferase | 3-methyl-2-oxobutanoate-dehydrogenase-phosphate + ADP ⇌ 3-methyl-2-oxobutanoate-dehydrogenase + ATP + H+ | cytosol | 2.7.11.4 | BCKDK | -
sn-Glycero-3-phospho-1-inositol inositolphosphohydrolase | H2O + sn-glycero-3-phospho-1-inositol → glycerol + H+ + inositol-1-phosphate | cytosol | 3.1.4.43 | GDPD2 or ANXA3 | -
1-(sn-glycero-3-phospho)-1D-myo-inositol glycerophosphohydrolase | H2O + sn-glycero-3-phospho-1-inositol → H+ + inositol + sn-glycerol-3-phosphate | cytosol | 3.1.4.44 | GDE1 | -
NADH:(quinone-acceptor) oxidoreductase | H+ + NADH + vitamin K ⇌ NAD+ + reduced vitamin K | cytosol | 1.6.5.2, 1.10.5.1 | NQO2 or NQO1 | -
L-arginyl-tRNA(Arg):protein arginyltransferase | H+ + L-arginyl-protein + tRNA(arg) ⇌ [protein] + L-arginyl-tRNA(arg) | cytosol | 2.3.2.8 | ATE1 | -
L-Glutaminyl-peptide gamma-gluramyltransferase (cyclizing) | L-glutaminyl-peptide → 5-oxoprolyl-peptide + NH3 | cytosol | 2.3.2.5 | QPCT | -
methionine sulfoxide reductase A (oxidized thioredoxin) | H2O + oxidized thioredoxin + peptide-L-methionine ⇌ peptide-L-methionine-(S)-S-oxide + thioredoxin | cytosol | 1.8.4.11 | MSRA | -
protein-L-lysine:oxygen 6-oxidoreductase (deaminating) | H2O + O2 + peptidyl-L-lysyl-peptide → H2O2 + NH4+ + peptidyl-allysyl-peptide | cytosol | 1.4.3.13 | LOX or LOXL2 | -
RNA-3'-phosphate:RNA ligase (cyclizing, AMP-forming) | ATP + RNA-3-terminal-phosphate → AMP + PPi + RNA-terminal-2,3-cyclic-phosphate | cytosol | 6.5.1.4 | RTCA | -
N-acetylglucosamine-1-phosphate transferase subunits alpha and beta | lysosomal-enzyme-D-mannose + UDP-N-acetylglucosamine ⇌ lysosomal-enzyme-N-acetyl-D-glucosaminyl-phospho-D-mannose + UMP | cytosol | 2.7.8.17 | GNPTAB | -
diphthamide biosynthesis (peptide-2-[3-carboxy-3...) | H+ + peptide-2-[3-carboxy-3-(methylammonio)propyl]-L-histidine + SAH ⇌ peptide-2-(3-carboxy-3-aminopropyl)-L-histidine + SAM | cytosol | 2.1.1.98 | DPH5 | -
5-methyltetrahydrofolate-homocysteine methyltransferase reductase | 2 [methionine synthase]-cob(II)alamin + NADPH + 2 SAM ⇌ 2 [methionine synthase]-methylcob(I)alamin + H+ + NADP+ + 2 SAH | cytosol | 1.16.1.8 | MTRR | -
Formyl-L-methionyl peptide amidohydrolase | formyl-L-methionyl-peptide + H2O → formate + H+ + methionyl-peptide | cytosol | 3.5.1.88 | PDF | -
diphospho-myo-inositol-polyphosphate diphosphohydrolase | diphospho-myo-inositol-polyphosphate + H2O → H+ + myo-inositol-polyphosphate + Pi | cytosol | 3.6.1.52 | NUDT10 or NUDT4 or NUDT11 or NUDT3 | -
acyloxyacyl hydrolase | 3-(acyloxy)acyl group of bacterial toxin + 2 H2O → 3-hydroxyacyl group of bacterial toxin + 2 H+ + 2 fatty acid pool | cytosol | 3.1.1.77 | AOAH | -
beta-D-Glucosyl-2-coumarinate glucohydrolase | cis-beta-D-glucosyl-2-hydroxycinnamate + H2O → cis-2-hydroxycinnamate + glucose + H+ | cytosol | 3.2.1.21 | GBA3 | -
beta-galactosidase (lactose-6-phosphate) | H2O + lactose-6-phosphate → lactose + Pi | extracellular | 3.2.1.23 | LCT and GLB1L and GLB1 and TMPPE | 3109378
N-acetyl-L-glutamate-5-semialdehyde:NADP+ 5-oxidoreductase (phosphrylating) | H+ + N-acetyl-L-glutamate-5-phosphate + NADPH → N-acetyl-L-glutamate 5-semialdehyde + NADP+ + Pi | mitochondria | 1.2.1.41 | ALDH18A1 | -
2-phosphoglycolate phosphohydrolase | 2-phosphoglycolate + H2O → glycolate + Pi | cytosol | 3.1.3.18 | PGP | -
CTP:choline-phosphate cytidylyltransferase | CTP + H+ + N-trimethyl-2-aminoethylphosphonate → CMP-N-trimethyl-2-aminoethylphosphonate + PPi | cytosol | 2.7.7.15 | PCYT1B or PCYT1A | -
CTP:ethanolamine-phosphate cytidylyltransferase | 2-aminoethylphosphonate + CTP + H+ → CMP-2-aminoethylphosphonate + PPi | cytosol | 2.7.7.14 | PCYT2 | -
retinyl-palmitate palmitohydrolase | H2O + retinyl palmitate → H+ + palmitate + retinol | extracellular | - | CLPS | 10769148, 8017323
primary-amine oxidase (N-methylputrescine) | N-methylputrescine + O2 → 1-methylpyrrolinium + H+ + H2O2 + NH3 | cytosol | 1.4.3.21, 1.4.3.22 | AOC1 or AOC3 or AOC2 | -
Aldehyde:NAD+ oxidoreductase | H2O + NAD+ + perillyl aldehyde → 2 H+ + NADH + perillic acid | cytosol | 1.2.1.3 | ALDH3A2 or ALDH2 or ALDH1B1 or ALDH9A1 or ALDH7A1 | -
Aldehyde:NAD+ oxidoreductase | H2O + NAD+ + perillyl aldehyde → 2 H+ + NADH + perillic acid | mitochondria | 1.2.1.4, 1.2.1.5 | ALDH2 or ALDH1B1 or ALDH7A1 | -
trans-2-Methyl-5-isopropylhexa-2,5-dienoyl-CoA hydro-lyase | H2O + trans-2-methyl-5-isopropylhexa-2,5-dienoyl-CoA → 3-hydroxy-2,6-dimethyl-5-methylene-heptanoyl-CoA | mitochondria | 4.2.1.18 | AUH | -
trans-2-Methyl-5-isopropylhexa-2,5-dienoyl-CoA hydro-lyase | H2O + trans-2-methyl-5-isopropylhexa-2,5-dienoyl-CoA → 3-hydroxy-2,6-dimethyl-5-methylene-heptanoyl-CoA | peroxisome | 5.3.3.-, 5.3.3.8 | ECH1 or EHHADH | -
3-hydroxy-2,6-dimethyl-5-methylene-heptanoyl-CoA hydro-lyase | cis-2-methyl-5-isopropylhexa-2,5-dienoyl-CoA + H2O → 3-hydroxy-2,6-dimethyl-5-methylene-heptanoyl-CoA | mitochondria | 4.2.1.18 | AUH | -
3-hydroxy-2,6-dimethyl-5-methylene-heptanoyl-CoA hydro-lyase | cis-2-methyl-5-isopropylhexa-2,5-dienoyl-CoA + H2O → 3-hydroxy-2,6-dimethyl-5-methylene-heptanoyl-CoA | peroxisome | 4.2.1.17 | ECH1 or EHHADH | -
P1,P4-bis(5'-adenosyl)-tetraphosphate adenylohydrolase | H2O + P1,P4-bis(5-adenosyl)-tetraphosphate → AMP + ATP + 2 H+ | cytosol | 3.6.1.17 | NUDT2 | -
(5-glutamyl)-peptide:amino-acid 5-glutamyltransferase | gamma-glutamyl-beta-cyanoalanine + H2O → glutamate + H+ + L-3-cyanoalanine | extracellular | 2.3.2.2 | GGT5 or GGT1 or GGTLC2 or GGT7 or GGT6 or GGTLC3 | 1968061
gamma-glutamyl-beta-aminopropiononitrile amidohydrolase | glutamate + 2 H+ + L-3-cyanoalanine → CO2 + gamma-glutamyl-3-aminopropiononitrile + H2O | extracellular | 2.3.2.2 | GGT5 or GGT1 or GGTLC2 or GGT7 or GGT6 or GGTLC3 | 1968061
glucuronosyltransferase (4-hydroxy-all-trans-retinyl-acetate) | 4-hydroxy-all-trans-retinyl-acetate + UDP-glucuronate → H+ + rac-4-hydroxy-4-O-(beta-D-glucuronide)-all-trans-retinyl-acetate + UDP | cytosol | 2.4.1.17 | UGT2B10 or UGT2A3 or UGT2B28 or UGT3A1 or UGT2B4 or UGT1A6 or UGT3A2 or UGT2B7 or UGT2A1 or UGT2B15 or UGT2B17 or UGT2B11 or UGT1A5 or UGT1A9 or UGT1A1 or UGT1A8 or UGT1A10 or UGT1A3 or UGT1A7 or UGT1A4 | 10702251
glucuronosyltransferase (4-hydroxy-all-trans-retinyl-acetate) | 4-hydroxy-all-trans-retinyl-acetate + UDP-glucuronate → H+ + rac-4-hydroxy-4-O-(beta-D-glucuronide)-all-trans-retinyl-acetate + UDP | endoplasmic reticulum | 2.4.1.17 | UGT2B10 or UGT2A3 or UGT2B28 or UGT3A1 or UGT2B4 or UGT1A6 or UGT3A2 or UGT2B7 or UGT2A1 or UGT2B15 or UGT2B17 or UGT2B11 or UGT1A5 or UGT1A9 or UGT1A1 or UGT1A8 or UGT1A10 or UGT1A3 or UGT1A7 or UGT1A4 | 10702251
5-methyltetrahydrofolate-homocysteine methyltransferase | 5-methyltetrahydropteroyltri-L-glutamate + selenohomocysteine → selenomethionine + tetrahydropteroyltri-L-glutamate | cytosol | 2.1.1.13 | MTR | -
Formation of Alanylalanine | ATP + 2 D-alanine → ADP + H+ + Pi + D-alanyl-D-alanine | cytosol | 6.3.2.4 | - | -
GTP:5-hydroxy-L-lysine O-phosphotransferase | GTP + L-hydroxylysine ⇌ GDP + 5-Phosphonooxy-L-lysine | cytosol | 2.7.1.81 | HYKK | -
(5R)-5-phosphooxy-L-lysine phosphate-lyase (deaminating | H2O + 5-Phosphonooxy-L-lysine → 2-aminoadipate 6-semialdehyde + H+ + NH3 + Pi | cytosol | 4.2.3.134 | PHYKPL | -
glutathione:insulin oxidoreductase | 2 GSH + insulin-(SS) → GSSG + Insulin-(SH)2 | cytosol | 5.3.4.1 | PDIA5 or PDIA6 or PDIA4 or TMX3 or PDIA3 or P4HB | -
MAR20009 | H+ + NADH + 1,4-benzoquinone → NAD+ + hydroquinone | nucleus | 1.1.1.328, 1.11.1.1, 1.6.5.2 | ADH4 | -
MAR20010 | H+ + NADH + 1,4-benzoquinone → NAD+ + hydroquinone | cytosol | 1.1.1.328, 1.11.1.1, 1.6.5.2 | ADH4 | -
MAR20013 | AKG + (S)-3-hydroxybutanoate → acetoacetate + (R)-2-hydroxyglutarate | mitochondria | 1.1.99.24 | ADHFE1 | -
MAR20044 | hydroxymethylglutathione + NADP+ → formylglutathione + H+ + NADPH | cytosol | 1.1.1.284 | ADH5 | -
MAR20099 | H2O + 2-O-acetyl-ADP-D-ribose → acetate + ADP-ribose + H+ | nucleus | 3.1.1.106 | MACROD2 or MACROD1 or OARD1 | -
MAR20100 | H2O + alpha-NAD(+) → ADP-ribose + H+ + nicotinamide | nucleus | 3.1.1.106 | MACROD2 or MACROD1 or OARD1 | -
MAR20101 | H2O + 3-O-acetyl-ADP-D-ribose → acetate + ADP-ribose + H+ | nucleus | 3.1.1.106 | MACROD1 | -
MAR20102 | 2-Trans,6-Trans,10-Trans-Geranylgeranyl Diphosphate + menadiol → PPi + menaquinol-4 | cytosol | - | UBIAD1 | -
MAR20103 | 2-Trans,6-Trans,10-Trans-Geranylgeranyl Diphosphate + menadiol → PPi + menaquinol-4 | endoplasmic reticulum | - | UBIAD1 | -
MAR20104 | 2-Trans,6-Trans,10-Trans-Geranylgeranyl Diphosphate + menadiol → PPi + menaquinol-4 | Golgi apparatus | - | UBIAD1 | -
MAR20105 | 2-Trans,6-Trans,10-Trans-Geranylgeranyl Diphosphate + menadiol → PPi + menaquinol-4 | nucleus | - | UBIAD1 | -
ATP:phosphorylase-b phosphotransferase | 2 [phosphorylase B] + 4 ATP → [phosphorylase A] + 4 ADP | cytosol | 2.7.11.19 | (PHKA1 and PHKB and PHKG1) or PHKA2 or CALM2 or PHKG2 or CALM3 or CALM1 | -
[Phosphorylase a] phosphohydrolase | [phosphorylase A] + 4 H2O → 2 [phosphorylase B] + 4 H+ + 4 Pi | cytosol | 3.1.3.17 | - | -
ATP:myosin-light-chain O-phosphotransferase | MAM00190c + ATP → [myosin light chain]-phosphate + ADP | cytosol | 2.7.11.18 | MYLK or MYLK2 or MYLK3 or MYLK4 | -
[Myosin-light-chain]-phosphate phosphohydrolase | [myosin light chain]-phosphate + H2O → MAM00190c + H+ + Pi | cytosol | 3.1.3.53 | - | -
[Pyruvate dehydrogenase (lipoamide)]-phosphate phosphohydrolase | [pyruvate dehydrogenase (acetyl transferring)]-phosphate + H2O → [pyruvate dehydrogenase (acetyl transferring)] + Pi | cytosol | 3.1.3.43 | PDP1 or PDP2 | -
ATP:[pyruvate dehydrogenase (lipoamide)] phosphotransferase | [pyruvate dehydrogenase (acetyl transferring)] + ATP → [pyruvate dehydrogenase (acetyl transferring)]-phosphate + ADP + H+ | cytosol | 2.7.11.2 | PDK4 or PDK2 or PDK3 or PDK1 | -
Vitamin K:oxidized-dithiothreitol oxidoreductase | H2O + oxidized dithiothreitol + vitamin K → dithiothreitol + vitamin K epoxide | cytosol | 1.17.4.4 | VKORC1 | -
selenocysteine lyase (dithiothreitol) | dithiothreitol + selenocysteine → alanine + H+ + oxidized dithiothreitol + selenide | cytosol | 4.4.1.16 | SCLY | -